One subsystem of bin2.mdl (vicru93/Community-scale-metabolic-modelling-in-AD), a genome-scale metabolic model of an organism or community that the file does not name: 23 reactions and 64 genes.
The model file names no subsystems; reactions are grouped by the subsystem or pathway that their identifiers have in BiGG, VMH, KEGG or MetaCyc, so a group may be only a fragment of its pathway.

reaction | equation | compartment | EC | gene rule | PMID
D-fructose transport via PEP:Pyr PTS | Phosphoenolpyruvate [cytosol] + D-Fructose [extracellular space] <=> Pyruvate [cytosol] + D-fructose-1-phosphate [cytosol] | several | - | bin2.fa_assembly.RAST.CDS.334_mRNA and bin2.fa_assembly.RAST.CDS.334 | -
maltose transport via PEP:Pyr PTS | Phosphoenolpyruvate [cytosol] + Maltose [extracellular space] <=> Pyruvate [cytosol] + maltose-6-phosphate [cytosol] | several | - | bin2.fa_assembly.RAST.CDS.334_mRNA and bin2.fa_assembly.RAST.CDS.334 | -
sucrose transport via PEP:Pyr PTS | Phosphoenolpyruvate [cytosol] + Sucrose [extracellular space] <=> Pyruvate [cytosol] + 6-Phosphosucrose [cytosol] | several | - | bin2.fa_assembly.RAST.CDS.334_mRNA and bin2.fa_assembly.RAST.CDS.334 | -
N-Acetyl-D-glucosamine transport via PEP:Pyr PTS | Phosphoenolpyruvate [cytosol] + N-Acetyl-D-glucosamine [extracellular space] <=> Pyruvate [cytosol] + N-Acetyl-D-glucosamine 6-phosphate [cytosol] | several | - | bin2.fa_assembly.RAST.CDS.334_mRNA and bin2.fa_assembly.RAST.CDS.334 | -
arbutin transport via PEP:Pyr PTS | Phosphoenolpyruvate [cytosol] + Ursin [extracellular space] <=> Pyruvate [cytosol] + Arbutin-6P [cytosol] | several | - | bin2.fa_assembly.RAST.CDS.334_mRNA and bin2.fa_assembly.RAST.CDS.334 | -
ATP phosphohydrolase (glycerol-3-phosphate-importing) | H2O [cytosol] + ATP [cytosol] + Glycerol-3-phosphate [extracellular space] => ADP [cytosol] + Phosphate [cytosol] + H+ [cytosol] + Glycerol-3-phosphate [cytosol] | several | 3.6.3.20 | bin2.fa_assembly.RAST.CDS.1717 and bin2.fa_assembly.RAST.CDS.497 and bin2.fa_assembly.RAST.CDS.1717_mRNA and bin2.fa_assembly.RAST.CDS.497_mRNA | -
nonpolar-amino-acid-transporting ATPase | H2O [cytosol] + ATP [cytosol] + L-Leucine [extracellular space] => ADP [cytosol] + Phosphate [cytosol] + H+ [cytosol] + L-Leucine [cytosol] | several | 3.6.3.22 | bin2.fa_assembly.RAST.CDS.446 and bin2.fa_assembly.RAST.CDS.442_mRNA and bin2.fa_assembly.RAST.CDS.443_mRNA and bin2.fa_assembly.RAST.CDS.445 and bin2.fa_assembly.RAST.CDS.444 and bin2.fa_assembly.RAST.CDS.442 and bin2.fa_assembly.RAST.CDS.443 and bin2.fa_assembly.RAST.CDS.445_mRNA and bin2.fa_assembly.RAST.CDS.446_mRNA and bin2.fa_assembly.RAST.CDS.444_mRNA | -
oligopeptide-transporting ATPase | H2O [cytosol] + ATP [cytosol] + Cys-Gly [extracellular space] => ADP [cytosol] + Phosphate [cytosol] + H+ [cytosol] + Cys-Gly [cytosol] | several | 3.6.3.23 | bin2.fa_assembly.RAST.CDS.874 and bin2.fa_assembly.RAST.CDS.874_mRNA and bin2.fa_assembly.RAST.CDS.1157_mRNA and bin2.fa_assembly.RAST.CDS.1159 and bin2.fa_assembly.RAST.CDS.1102 and bin2.fa_assembly.RAST.CDS.1157 and bin2.fa_assembly.RAST.CDS.1102_mRNA and bin2.fa_assembly.RAST.CDS.1225 and bin2.fa_assembly.RAST.CDS.873 and bin2.fa_assembly.RAST.CDS.1226_mRNA and bin2.fa_assembly.RAST.CDS.1226 | -
ATP phosphohydrolase (taurine-importing) | H2O [cytosol] + ATP [cytosol] + Taurine [extracellular space] => ADP [cytosol] + Phosphate [cytosol] + H+ [cytosol] + Taurine [cytosol] | several | 3.6.3.36 | bin2.fa_assembly.RAST.CDS.1249 and bin2.fa_assembly.RAST.CDS.1249_mRNA | -
spermidine transport via ABC system | H2O [cytosol] + ATP [cytosol] + Spermidine [extracellular space] => ADP [cytosol] + Phosphate [cytosol] + H+ [cytosol] + Spermidine [cytosol] | several | 3.6.3.31 | bin2.fa_assembly.RAST.CDS.1124_mRNA and bin2.fa_assembly.RAST.CDS.1121 and bin2.fa_assembly.RAST.CDS.1123 and bin2.fa_assembly.RAST.CDS.1931_mRNA and bin2.fa_assembly.RAST.CDS.1123_mRNA and bin2.fa_assembly.RAST.CDS.1122_mRNA and bin2.fa_assembly.RAST.CDS.1124 and bin2.fa_assembly.RAST.CDS.1121_mRNA and bin2.fa_assembly.RAST.CDS.637 and bin2.fa_assembly.RAST.CDS.1931 and bin2.fa_assembly.RAST.CDS.637_mRNA and bin2.fa_assembly.RAST.CDS.1122 | -
putrescine transport via ABC system | H2O [cytosol] + ATP [cytosol] + Putrescine [extracellular space] => ADP [cytosol] + Phosphate [cytosol] + H+ [cytosol] + Putrescine [cytosol] | several | 3.6.3.31 | bin2.fa_assembly.RAST.CDS.1124_mRNA and bin2.fa_assembly.RAST.CDS.1121 and bin2.fa_assembly.RAST.CDS.1123 and bin2.fa_assembly.RAST.CDS.1931_mRNA and bin2.fa_assembly.RAST.CDS.1123_mRNA and bin2.fa_assembly.RAST.CDS.1122_mRNA and bin2.fa_assembly.RAST.CDS.1124 and bin2.fa_assembly.RAST.CDS.1121_mRNA and bin2.fa_assembly.RAST.CDS.637 and bin2.fa_assembly.RAST.CDS.1931 and bin2.fa_assembly.RAST.CDS.637_mRNA and bin2.fa_assembly.RAST.CDS.1122 | -
L-arabinose transport via ABC system | H2O [cytosol] + ATP [cytosol] + L-Arabinose [extracellular space] => ADP [cytosol] + Phosphate [cytosol] + H+ [cytosol] + L-Arabinose [cytosol] | several | - | bin2.fa_assembly.RAST.CDS.1677_mRNA and bin2.fa_assembly.RAST.CDS.1679 and bin2.fa_assembly.RAST.CDS.1677 and bin2.fa_assembly.RAST.CDS.1678_mRNA and bin2.fa_assembly.RAST.CDS.1679_mRNA and bin2.fa_assembly.RAST.CDS.1678 | -
ATP phosphohydrolase (disaccharide-importing) | H2O [cytosol] + ATP [cytosol] + Amylotriose [extracellular space] => ADP [cytosol] + Phosphate [cytosol] + H+ [cytosol] + Amylotriose [cytosol] | several | 3.6.3.18 | bin2.fa_assembly.RAST.CDS.1751 and bin2.fa_assembly.RAST.CDS.1727 and bin2.fa_assembly.RAST.CDS.1727_mRNA and bin2.fa_assembly.RAST.CDS.1751_mRNA | -
monosaccharide-transporting ATPase | H2O [cytosol] + ATP [cytosol] + D-Ribose [extracellular space] => ADP [cytosol] + Phosphate [cytosol] + H+ [cytosol] + D-Ribose [cytosol] | several | 3.6.3.17 | bin2.fa_assembly.RAST.CDS.1858 and bin2.fa_assembly.RAST.CDS.1858_mRNA | -
nonpolar-amino-acid-transporting ATPase | H2O [cytosol] + ATP [cytosol] + L-Valine [extracellular space] => ADP [cytosol] + Phosphate [cytosol] + H+ [cytosol] + L-Valine [cytosol] | several | 3.6.3.22 | bin2.fa_assembly.RAST.CDS.446 and bin2.fa_assembly.RAST.CDS.442_mRNA and bin2.fa_assembly.RAST.CDS.443_mRNA and bin2.fa_assembly.RAST.CDS.445 and bin2.fa_assembly.RAST.CDS.444 and bin2.fa_assembly.RAST.CDS.442 and bin2.fa_assembly.RAST.CDS.443 and bin2.fa_assembly.RAST.CDS.445_mRNA and bin2.fa_assembly.RAST.CDS.446_mRNA and bin2.fa_assembly.RAST.CDS.444_mRNA | -
thiamine transport via ABC system | H2O [cytosol] + ATP [cytosol] + Thiamin [extracellular space] => ADP [cytosol] + Phosphate [cytosol] + H+ [cytosol] + Thiamin [cytosol] | several | 7.6.2.p | bin2.fa_assembly.RAST.CDS.638 and bin2.fa_assembly.RAST.CDS.639_mRNA and bin2.fa_assembly.RAST.CDS.638_mRNA and bin2.fa_assembly.RAST.CDS.639 | -
Adenosylcobalamin transport via ABC system (periplasm) | H2O [cytosol] + ATP [cytosol] + Calomide [extracellular space] => ADP [cytosol] + Phosphate [cytosol] + H+ [cytosol] + Calomide [cytosol] | several | 3.6.3.33 | bin2.fa_assembly.RAST.CDS.1286 and bin2.fa_assembly.RAST.CDS.689 and bin2.fa_assembly.RAST.CDS.1287 and bin2.fa_assembly.RAST.CDS.1285 and bin2.fa_assembly.RAST.CDS.1287_mRNA and bin2.fa_assembly.RAST.CDS.689_mRNA | -
D-alanyl-D-alanine (DalaDala) transport via ABC system (periplasm) | H2O [cytosol] + ATP [cytosol] + Ala-Ala [extracellular space] => ADP [cytosol] + Phosphate [cytosol] + H+ [cytosol] + Ala-Ala [cytosol] | several | 3.6.3.23 | bin2.fa_assembly.RAST.CDS.874 and bin2.fa_assembly.RAST.CDS.874_mRNA and bin2.fa_assembly.RAST.CDS.1157_mRNA and bin2.fa_assembly.RAST.CDS.1159 and bin2.fa_assembly.RAST.CDS.1157 and bin2.fa_assembly.RAST.CDS.1225 and bin2.fa_assembly.RAST.CDS.873 | -
Cob(1)alamin transport via ABC system (periplasm) | H2O [cytosol] + ATP [cytosol] + Cbl [extracellular space] => ADP [cytosol] + Phosphate [cytosol] + H+ [cytosol] + Cbl [cytosol] | several | 3.6.3.33 | bin2.fa_assembly.RAST.CDS.1286 and bin2.fa_assembly.RAST.CDS.689 and bin2.fa_assembly.RAST.CDS.1287 and bin2.fa_assembly.RAST.CDS.1285 and bin2.fa_assembly.RAST.CDS.1287_mRNA and bin2.fa_assembly.RAST.CDS.689_mRNA | -
maltohexaose transport via ABC system (periplasm) | H2O [cytosol] + ATP [cytosol] + Maltohexaose [extracellular space] => ADP [cytosol] + Phosphate [cytosol] + H+ [cytosol] + Maltohexaose [cytosol] | several | - | bin2.fa_assembly.RAST.CDS.1751 and bin2.fa_assembly.RAST.CDS.1727 and bin2.fa_assembly.RAST.CDS.1727_mRNA and bin2.fa_assembly.RAST.CDS.1751_mRNA | -
Na+/Propionate symporter (periplasm) | Propionate [extracellular space] + Na+ [extracellular space] <=> Propionate [cytosol] + Na+ [cytosol] | several | - | bin2.fa_assembly.RAST.CDS.468 | -
formate transport in via proton symport | Formate [extracellular space] + H+ [extracellular space] <=> Formate [cytosol] + H+ [cytosol] | several | - | - | -
hydrogen transport via diffusion (extracellular to periplasm) | H2 [cytosol] <=> H2 [extracellular space] | several | - | - | -

Subsystem: Transport, Inner Membrane